Path2Models BMID000000142352: Ethylbenzene degradation
Organism: Pseudomonas sp. UW4
1 reaction and 1 gene.
The model assigns no subsystems; reactions are grouped by the KEGG pathway of their KEGG reaction, so a group may be only a fragment of its pathway. Arrows are two-way because the pipeline did not curate directions.

reaction | equation | compartment | EC | gene rule | PMID
MNXR16109_i: R05440 | H(+) + NADH(2-) + ethylbenzene + dioxygen <-> cis-1,2-dihydro-3-ethylcatechol + NAD(+) | intracellular | 1.14.12.- | PputUW4_00898 | -